A KEGG organism pathway
Organism: Curtobacterium sp. YC1 (Prokaryotes > Bacteria > Actinomycetota > Curtobacterium)
The steps and any description are KEGG's general ones. This genome's genes are matched to them by orthology.
Only part of this genome's gene assignments is listed here.

## Reactions
* Decaprenol phosphate + UDP-N-acetyl-D-glucosamine => GlcNAc-pyrophosphoryldecaprenol. UDP-N-acetyl-D-glucosamine + Decaprenol phosphate <=> UMP + GlcNAc-pyrophosphoryldecaprenol (R12075, EC 2.7.8.35). Catalysed by UDP-GlcNAc:undecaprenyl-phosphate/decaprenyl-phosphate GlcNAc-1-phosphate transferase: I8920_08875.

Name of this pathway: Arabinogalactan biosynthesis - Mycobacterium - Curtobacterium sp. YC1
KEGG pathway cuy00572
Class: Metabolism > Glycan biosynthesis and metabolism
